Starch and sucrose metabolism in Alistipes shahii WAL 8301
Subsystem of AGORA 1.03 Alistipes shahii WAL 8301, a genome-scale metabolic model of Alistipes shahii WAL 8301. It holds 16 reactions and 25 genes.

1. 1,4-beta-D-Glucan glucohydrolase (BGLA), EC 3.2.1.21, 3.2.1.74
   cellobiose + H2O -> 2 D-glucose  (cytosol)
   Genes: (g.3099.peg.2942 or g.3099.peg.2578 or g.3099.peg.2967 or g.3099.peg.432 or g.3099.peg.2991 or g.3099.peg.2097 or g.3099.peg.2854) or g.3099.peg.1433 or g.3099.peg.1797

2. D Glucose 1 phosphate D glucose 1 phosphate 6 phosphotransferase (G1PPT)
   2 D-Glucose 1-phosphate + H+ <-> Alpha-D-Glucose 1,6-bisphosphate + D-glucose  (cytosol)
   Genes: g.3099.peg.652 or g.3099.peg.632

3. beta-glucosidase (methyl-alpha-D-glucoside) (MADGBG)
   H2O + alpha-Methyl-D-glucoside <-> D-glucose + methanol  (cytosol)
   Genes: g.3099.peg.432 or g.3099.peg.2967 or g.3099.peg.2097 or g.3099.peg.2991 or g.3099.peg.2854 or g.3099.peg.2578 or g.3099.peg.2942

4. beta-glucosidase (MBDGBG)
   H2O + beta-Methylglucoside <-> D-glucose + methanol  (cytosol)
   Genes: g.3099.peg.2942 or g.3099.peg.2578 or g.3099.peg.2967 or g.3099.peg.432 or g.3099.peg.2097 or g.3099.peg.2991 or g.3099.peg.2854

5. Maltose phosphorylase (MLTP4)
   Maltose + phosphate <-> beta D-Glucose 1-phosphate + D-glucose  (cytosol)
   Genes: unknown gene and g.3099.peg.3193

6. alpha,alpha-Trehalose:orthophosphate beta-D-glucosyltransferase (TREGLUDR2)
   phosphate + Trehalose <-> beta D-Glucose 1-phosphate + D-glucose  (cytosol)
   Genes: unknown gene and g.3099.peg.3193

7. 1,4-beta-D-Glucan glucohydrolase, reversible (BGLAr)
   cellobiose + H2O <-> 2 beta D-glucose  (cytosol)
   Genes: (g.3099.peg.2097 or g.3099.peg.2991 or g.3099.peg.432 or g.3099.peg.2967 or g.3099.peg.2854 or g.3099.peg.2578 or g.3099.peg.2942) or g.3099.peg.1433

8. glycogen phosphorylase (GLCP)
   Glycogen + phosphate -> D-Glucose 1-phosphate  (cytosol)
   Genes: g.3099.peg.1995

9. 3 phospho D glyceroyl phosphate alpha D glucose 1 phosphate 6 phosphotransferase (G16BPSi)
   3-Phospho-D-glyceroyl phosphate + D-Glucose 1-phosphate -> 3-Phospho-D-glycerate + Alpha-D-Glucose 1,6-bisphosphate  (cytosol)
   Genes: g.3099.peg.703 or g.3099.peg.187

10. Glucose-1-phosphate cytidylyltransferase (EC 2.7.7.33) (G1PCT)
   CTP + D-Glucose 1-phosphate + H+ <-> CDPglucose + Diphosphate  (cytosol)
   Genes: g.3099.peg.2608

11. maltose trehalose isomerase (MTI), EC 5.4.99.16
   Trehalose <-> Maltose  (cytosol)
   Genes: g.3099.peg.622 or g.3099.peg.302

12. Amylomaltase (maltotriose) (AMALT1), EC 2.4.1.25
   Maltose + maltotriose -> D-glucose + Maltotetraose  (cytosol)
   Genes: g.3099.peg.1766

13. Amylomaltase (maltotetraose) (AMALT2), EC 2.4.1.25
   Maltose + Maltotetraose -> D-glucose + maltopentaose  (cytosol)
   Genes: g.3099.peg.1766

14. Amylomaltase (maltopentaose) (AMALT3), EC 2.4.1.25
   Maltose + maltopentaose -> D-glucose + Maltohexaose  (cytosol)
   Genes: g.3099.peg.1766

15. Amylomaltase (maltohexaose) (AMALT4), EC 2.4.1.25
   Maltose + Maltohexaose -> D-glucose + maltoheptaose  (cytosol)
   Genes: g.3099.peg.1766

16. Alpha-Glucosidase (MALT), EC 3.2.1.20
   H2O + Maltose -> 2 D-glucose  (cytosol)
   Genes: (g.3099.peg.261 or g.3099.peg.817 or g.3099.peg.2654 or g.3099.peg.824 or g.3099.peg.512) or g.3099.peg.1730